Thiamine Metabolism in Komagataella pastoris
Subsystem of Pichia pastoris GEM model (Ampholyt/ppa-yli-comparison), a genome-scale metabolic model of Komagataella pastoris. It holds 18 reactions.

1. 4-amino-5-hydroxymethyl-2-methylpyrimidine synthetase
   H+ + 5-amino-1-(5-phospho-D-ribosyl)imidazole <=> Phosphate + 4-Amino-5-hydroxymethyl-2-methylpyrimidine + Glycolaldehyde  (cytosol)

2. thiaminase, EC 3.5.99.2
   H2O + Thiamine <=> H+ + 4-Methyl-5-(2-hydroxyethyl)-thiazole + 4-Amino-5-hydroxymethyl-2-methylpyrimidine  (cytosol)

3. hydroxymethylpyrimidine kinase (ATP), EC 2.7.1.49
   ATP + 4-Amino-5-hydroxymethyl-2-methylpyrimidine <=> H+ + ADP + 4-Amino-2-methyl-5-phosphomethylpyrimidine  (cytosol)

4. Pyrimidine moiety synthesis
   Pyridoxal 5'-phosphate + L-Histidine <=> 4-Amino-2-methyl-5-phosphomethylpyrimidine  (cytosol)

5. phosphomethylpyrimidine kinase, EC 2.7.4.7
   ATP + 4-Amino-2-methyl-5-phosphomethylpyrimidine <=> ADP + 2-Methyl-4-amino-5-hydroxymethylpyrimidine diphosphate  (cytosol)

6. thiamine-phosphate diphosphorylase, EC 2.5.1.3
   H+ + 4-Methyl-5-(2-phosphoethyl)-thiazole + 2-Methyl-4-amino-5-hydroxymethylpyrimidine diphosphate <=> Diphosphate + Thiamin monophosphate  (cytosol)

7. thiamine-phosphate kinase
   ATP + Thiamin monophosphate <=> ADP + Thiamine diphosphate  (cytosol)

8. thiamine-diphosphate kinase, EC 2.7.4.15, 2.7.6.2
   ATP + Thiamine diphosphate <=> ADP + Thiamin triphosphate  (cytosol)

9. thiamine diphosphokinase, EC 2.7.6.2
   ATP + Thiamine <=> H+ + AMP + Thiamine diphosphate  (cytosol)

10. thiamin phosphatase, EC 3.1.3.2
   H2O + Thiamin monophosphate <=> Phosphate + Thiamine  (cytosol)

11. hydroxyethylthiazole kinase, EC 2.7.1.50
   ATP + 4-Methyl-5-(2-hydroxyethyl)-thiazole <=> H+ + ADP + 4-Methyl-5-(2-phosphoethyl)-thiazole  (cytosol)

12. thiazole phosphate synthesis (xylulose 5-phosphate), yeast-specific
   H+ + Glycine + L-Cysteine + O-Acetyl-L-homoserine + D-Xylulose 5-phosphate <=> 3 H2O + CO2 + Ammonium + Pyruvate + Acetate + 4-Aminobutanoate + 4-Methyl-5-(2-phosphoethyl)-thiazole  (cytosol)

13. thiazole phosphate synthesis (ribose 5-phosphate), yeast-specifc
   H+ + alpha-D-Ribose 5-phosphate + Glycine + L-Cysteine + O-Acetyl-L-homoserine <=> 3 H2O + CO2 + Ammonium + Pyruvate + Acetate + 4-Aminobutanoate + 4-Methyl-5-(2-phosphoethyl)-thiazole  (cytosol)

14. D-alanine oxidase
   H2O + Oxygen + D-Alanine <=> Ammonium + Pyruvate + H2O2  (cytosol)

15. D-phenylalanine oxidase
   H2O + Oxygen + D-Phenylalanine <=> Ammonium + H2O2 + Phenylpyruvate  (cytosol)

16. thiamin diphosphatase, extracellular, EC 3.1.3.2
   2 H2O + Thiamine diphosphate <=> 2 Phosphate + H+ + Thiamine  (extracellular space)

17. thiamin phosphatase, extracellular, EC 3.1.3.2
   H2O + Thiamin monophosphate <=> Phosphate + Thiamine  (extracellular space)

18. cysteine synthase
   L-Cysteine + [Enzyme]-cysteine <=> L-Alanine + [Enzyme]-S-sulfanylcysteine  (mitochondria)